Histidine metabolism in Eggerthella lenta DSM 2243
Subsystem of 479437.5 (emmamglass/Bacterial_Pathogens_GENRE_Database), a genome-scale metabolic model of Eggerthella lenta DSM 2243. It holds 14 reactions and 15 genes.
The model file names no subsystems; reactions are grouped by the subsystem or pathway that their identifiers have in BiGG, VMH, KEGG or MetaCyc, so a group may be only a fragment of its pathway.
Gene identifiers with a prefix, such as ele:Elen_2479, appear to be sequence matches in KEGG and can belong to other species.

- Imidazole acetaldehyde + H2O + NAD <=> 4-Imidazoleacetate + NADH + 2 H+ in the cytosol. Imidazole acetaldehyde:NAD+ oxidoreductase (EC 1.2.1.3), encoded by ele:Elen_2479 or ele:Elen_1838.
- ATP + PRPP => PPi + H+ + Phosphoribosyl-ATP in the cytosol. Phosphoribosyladenosine Triphosphate:Pyrophosphate Phosphoribosyltransferase (EC 2.4.2.17), encoded by ele:Elen_1078.
- Phosphoribosyl-ATP + H2O => Phosphoribosyl-AMP + PPi + 2 H+ in the cytosol. Phosphoribosyl-Atp Pyrophosphatase (EC 3.6.1.31), encoded by ele:Elen_0716.
- H2O + Phosphoribosyl-AMP <=> phosphoribosylformiminoaicar-phosphate in the cytosol. 1-(5-phospho-D-ribosyl)-AMP 1,6-hydrolase (EC 3.5.4.19), encoded by ele:Elen_1085.
- phosphoribosylformiminoaicar-phosphate <=> phosphoribulosylformimino-AICAR-phosphate in the cytosol. 1-(5-Phosphoribosyl)-5-[(5-Phosphoribosylamino)Methylideneamino]Imidazole-4-Carboxamide Ketol-Isomerase (EC 5.3.1.16), encoded by ele:Elen_1083.
- L-Glutamine + phosphoribulosylformimino-AICAR-phosphate => L-Glutamate + H+ + D-erythro-imidazol-glycerol-phosphate + AICAR in the cytosol. GLUTAMIDOTRANS-RXN (EC 2.4.2.-, 4.1.3.-, 4.3.2.10), encoded by ele:Elen_1084 or ele:Elen_1082.
- imidazole acetol-phosphate + L-Glutamate <=> L-histidinol-phosphate + 2-Oxoglutarate in the cytosol. 5-Amino-2-oxopentanoate:2-oxoglutarate aminotransferase (EC 2.6.1.9), encoded by ele:Elen_1080.
- H2O + L-histidinol-phosphate => L-Histidinol + Phosphate in the cytosol. HISTIDPHOS-RXN (EC 3.1.3.15), encoded by ele:Elen_1348.
- NAD + L-Histidinol <=> NADH + H+ + L-Histidinal in the cytosol. Histidinol dehydrogenase (EC 1.1.1.23), encoded by ele:Elen_1079.
- L-Histidinal + H2O + NAD <=> NADH + 2 H+ + L-Histidine in the cytosol. Histidinal dehydrogenase (EC 1.1.1.23), encoded by ele:Elen_1079.
- H+ + L-Histidine => Histamine + CO2 in the cytosol. L-Histidine Carboxy-Lyase (Histamine-Forming) (EC 4.1.1.22, 4.1.1.28), encoded by ele:Elen_2499.
- 5-Formiminotetrahydrofolate + L-Glutamate <=> N-Formimino-L-glutamate + Tetrahydrofolate in the cytosol. 5-Formiminotetrahydrofolate:L-glutamate N-formiminotransferase (EC 2.1.2.5), encoded by ttr:Tter_0694.
- D-erythro-imidazol-glycerol-phosphate => H2O + imidazole acetol-phosphate in the cytosol. D-erythro-1-(Imidazol-4-yl)glycerol 3-phosphate hydro-lyase (EC 4.2.1.19), encoded by ele:Elen_1081.
- 4-Imidazolone-5-propanoate + H2O => N-Formimino-L-glutamate in the cytosol. 4-imidazolone-5-propanoate amidohydrolase (EC 3.5.2.7), encoded by maad:AZF01_00540.

Genes: ele:Elen_0716, ele:Elen_2479, ele:Elen_1838, ele:Elen_2499, ele:Elen_1078, ele:Elen_1080, ele:Elen_1085, ele:Elen_1348, ttr:Tter_0694, ele:Elen_1081, ele:Elen_1083, ele:Elen_1079, maad:AZF01_00540, ele:Elen_1084, ele:Elen_1082